AGORA2 Klebsiella pneumoniae 500 1420: Methionine and cysteine metabolism
Organism: Klebsiella pneumoniae 500 1420
36 reactions and 52 genes.
Reactions are grouped by the subsystem they have in other AGORA2 strains.

reaction | equation | compartment | EC | gene rule | PMID
HKMPPI: 2-Hydroxy-3-keto-5-methylthiopentenyl-1-phosphate isomerase | 2-Hydroxy-3-keto-5-methylthiopentenyl-1-phosphate -> 2,3-diketo-5-methylthio-1-phosphopentane | cytoplasm | 5.3.2.5 | J052_RS18880 | -
DKMPPD3: Acireductone Synthase (Homo Sapiens) | 2,3-diketo-5-methylthio-1-phosphopentane + Water -> 1,2-Dihydroxy-5-(Methylthio)Pent-1-En-3-One + proton + hydrogenphosphate | cytoplasm | - | J052_RS18880 | -
DKMPPD2: Acireductone Dixoygenase 1 (Homo Sapiens) | 1,2-Dihydroxy-5-(Methylthio)Pent-1-En-3-One + O2 -> 2-keto-4-methylthiobutyrate + Formate + proton | cytoplasm | - | WP_002894357.1 or J052_RS18885 | -
UNK3: 2-keto-4-methylthiobutyrate transamination | 2-keto-4-methylthiobutyrate + L-glutamate -> 2-Oxoglutarate + L-methionine | cytoplasm | 2.6.1.5, 2.6.1.57 | J052_RS18875 | -
CYSTA: Cysteine Transaminase | 2-Oxoglutarate + L-cysteine <-> L-glutamate + 3-mercaptopyruvate | cytoplasm | 2.6.1.1, 2.6.1.3 | WP_002883310.1 | -
HMR_6515: 3-Mercaptopyruvate:Cyanide Sulfurtransferase | 3-mercaptopyruvate + Sulfite -> Pyruvate + thiosulfate(2-) | cytoplasm | 2.8.1.2 | J052_RS18085 or WP_002895580.1 | -
SLBSL: 3-sulfolactate bisulfite-lyase | 3-Sulfolactate <-> proton + Pyruvate + Sulfite | cytoplasm | - | J052_RS11360 or WP_002907764.1 | -
CYSS3r: cysteine synthase (Thiosulfate) | O-Acetyl-L-serine + Reduced thioredoxin + thiosulfate(2-) <-> Acetate + L-cysteine + proton + Sulfite + Oxidized thioredoxin | cytoplasm | 2.5.1.47 | WP_002891871.1 or J052_RS07135 | -
CYSDS: Cysteine Desulfhydrase | L-cysteine + Water -> Hydrogen sulfide + Ammonium + Pyruvate | cytoplasm | 4.4.1.1 | J052_RS03730 or WP_002882943.1 or WP_004150915.1 or J052_RS03640 or WP_004149836.1 | -
CYSS: cysteine synthase | O-Acetyl-L-serine + Hydrogen sulfide -> Acetate + L-cysteine + proton | cytoplasm | 2.5.1.47 | WP_002891871.1 or J052_RS07135 or J052_RS07090 or WP_002913621.1 | -
METB1: O-Acetyl-L-homoserine succinate-lyase (adding cysteine) | O-Acetyl-L-homoserine + L-cysteine -> Acetate + L-cystathionine + proton | cytoplasm | 2.5.1.48 | J052_RS26125 | -
CYSTGL: Cystathionine G-Lyase | L-cystathionine + Water -> 2-Oxobutanoate + L-cysteine + Ammonium | cytoplasm | 4.4.1.1 | J052_RS03730 | -
SHSL4r: O-succinylhomoserine lyase (elimination), reversible | Water + O-Succinyl-L-homoserine <-> 2-Oxobutanoate + proton + Ammonium + Succinate | cytoplasm | 4.2.99.9 | J052_RS26125 | -
SHSL1r: O-succinylhomoserine lyase reversible | L-cysteine + O-Succinyl-L-homoserine <-> L-cystathionine + proton + Succinate | cytoplasm | 4.2.99.9 | J052_RS26125 | -
CYSTL: cystathionine b-lyase | L-cystathionine + Water -> L-homocysteine + Ammonium + Pyruvate | cytoplasm | 4.4.1.8 | J052_RS03640 or WP_004149836.1 or WP_002882943.1 or WP_004150915.1 | -
AHC: Adenosylhomocysteinase | S-Adenosyl-L-homocysteine + Water <-> Adenosine + L-homocysteine | cytoplasm | 3.3.1.1 | WP_004151492.1 or J052_RS08695 or J052_RS21010 or WP_002893884.1 or WP_002890202.1 | -
CYSTS: Cystathionine Beta-Synthase | L-homocysteine + L-serine -> L-cystathionine + Water | cytoplasm | 4.2.1.22 | WP_004150913.1 or J052_RS03735 or WP_004150913.1 or J052_RS03735 | -
HCYSMT: homocysteine S-methyltransferase | S-Adenosyl-L-methionine + L-homocysteine -> S-Adenosyl-L-homocysteine + proton + L-methionine | cytoplasm | 2.1.1.10 | J052_RS21050 or WP_004144601.1 | -
5MTHCYST: Methyltransferase | 5 Methyltetrahydropteroyltri L glutamate + S-Adenosyl-L-homocysteine + proton <-> S-Adenosyl-L-methionine + Tetrahydropteroyltri L glutamate | cytoplasm | 2.1.1.- | J052_RS10505 or J052_RS25645 or WP_002909005.1 | -
AMETCMT: S-adenosyl-L-methionine:(S)-coclaurine-N-methyltransferase | S-Adenosyl-L-methionine + (S)-Coclaurine <-> S-Adenosyl-L-homocysteine + proton + (S)-N-Methylcoclaurine | cytoplasm | - | WP_004151628.1 or J052_RS13170 | -
AHCYSNS_r: S-adenosylhomocysteine nucleosidase reversible | S-Adenosyl-L-homocysteine + Water <-> Adenine + S-Ribosyl-L-homocysteine | cytoplasm | 3.2.2.9 | J052_RS21800 and J052_RS21800 | -
RHCCE: S-ribosylhomocysteine cleavage enzyme | S-Ribosyl-L-homocysteine -> 4,5-dihydroxy-2,3-pentanedione + L-homocysteine | cytoplasm | 4.4.1.21 | WP_002914351.1 or J052_RS05910 | -
HCYSMT2: Homocysteine Methyltransferase | L-homocysteine + S-Methyl-L-methionine -> proton + 2 L-methionine | cytoplasm | 2.1.1.10 | WP_004144601.1 or J052_RS21050 | -
METAT: Methionine Adenosyltransferase | ATP + Water + L-methionine -> S-Adenosyl-L-methionine + hydrogenphosphate + Diphosphate | cytoplasm | 2.5.1.6 | J052_RS04100 | -
AMTH3A3CPT: S-adenosyl-L-methionine:S-adenosyl-L-methionine 3-amino-3-carboxypropyltransferase | 3 S-Adenosyl-L-methionine <-> 3 5-Methylthioadenosine + 4 proton + Nicotianamine | cytoplasm | - | J052_RS07135 or WP_002891871.1 | -
METGL: methionine g lyase | Water + L-methionine -> 2-Oxobutanoate + Methanethiol + Ammonium | cytoplasm | 4.4.1.11 | J052_RS09075 | -
METML: L-methionine methanethiol-lyase | L-methionine <-> 2-Aminobut-2-enoate + Methanethiol | cytoplasm | - | J052_RS09075 | -
METSOXR1r: L-methionine-S-oxide reductase, reversible | L-Methionine Sulfoxide + Reduced thioredoxin <-> Water + L-methionine + Oxidized thioredoxin | cytoplasm | 1.8.4.13, 1.8.4.14 | J052_RS24075 | -
METSr: 5-MethyltetrahydrofolateL-homocysteine S-methyltransferase | 5-Methyltetrahydrofolate + L-homocysteine <-> proton + L-methionine + 5,6,7,8-Tetrahydrofolate | cytoplasm | 2.1.1.13 | J052_RS25255 | -
MTHPTGHM: 5 methyltetrahydropteroyltriglutamate homocysteine S methyltransferase | 5 Methyltetrahydropteroyltri L glutamate + L-homocysteine -> L-methionine + Tetrahydropteroyltri L glutamate | cytoplasm | 2.1.1.14 | J052_RS10505 or J052_RS25645 or WP_002909005.1 | -
MCLOR: 3-Mercaptolactate:NAD+ Oxidoreductase | 3-Mercaptolactate + Nicotinamide adenine dinucleotide <-> proton + 3-mercaptopyruvate + Nicotinamide adenine dinucleotide - reduced | cytoplasm | 1.1.1.27 | J052_RS10555 or WP_002904491.1 or J052_RS13245 or J052_RS00825 | -
MCPST: 3-Mercaptopyruvate Sulfurtransferase | hydrogen cyanide + 3-mercaptopyruvate -> proton + Pyruvate + thiocyanate | cytoplasm | 2.8.1.2 | J052_RS18085 or WP_002895580.1 | -
HSST: homoserine O-succinyltransferase | L-homoserine + Succinyl-CoA -> Coenzyme A + O-Succinyl-L-homoserine | cytoplasm | 2.3.1.46 | J052_RS25280 or WP_004146576.1 | -
RE3009C | Phosphoadenosine phosphosulfate + Reduced thioredoxin -> 2 proton + adenosine 3,5-bismonophosphate(4-) + Sulfite + Oxidized thioredoxin | cytoplasm | - | (unknown gene and J052_RS05400) or WP_002903710.1 or WP_004150844.1 | -
SERATi: Serine acetyltransferase (EC 2.3.1.30) | Acetyl-CoA + L-serine -> O-Acetyl-L-serine + Coenzyme A | cytoplasm | 2.3.1.30 | J052_RS00815 | -
r0060: L-Serine Ammonia-Lyase Ec:4.3.1.17 | L-serine -> Ammonium + Pyruvate | cytoplasm | 4.3.1.17 | (J052_RS05275 or J052_RS09545) and (J052_RS09545 or J052_RS05275) | -

Genes: J052_RS10505, J052_RS25645, WP_002909005.1, WP_004151492.1, J052_RS08695, J052_RS21010, WP_002893884.1, WP_002890202.1, J052_RS21800, WP_004151628.1, J052_RS13170, J052_RS07135, WP_002891871.1, J052_RS03730, WP_002882943.1, WP_004150915.1, J052_RS03640, WP_004149836.1, J052_RS07090, WP_002913621.1, WP_002883310.1, WP_004150913.1, J052_RS03735, WP_002894357.1, J052_RS18885, J052_RS18880, J052_RS21050, WP_004144601.1, J052_RS18085, WP_002895580.1, J052_RS25280, WP_004146576.1, J052_RS10555, WP_002904491.1, J052_RS13245, J052_RS00825, J052_RS04100, J052_RS26125, J052_RS09075, J052_RS24075, J052_RS25255, J052_RS05400, WP_002903710.1, WP_004150844.1, WP_002914351.1, J052_RS05910, J052_RS00815, J052_RS11360, WP_002907764.1, J052_RS18875, J052_RS05275, J052_RS09545